One subsystem of L_lactis_310 (DriesClose/Validation-PaRMMoSaHN), a genome-scale metabolic model of an organism or community that the file does not name: 21 reactions and 9 genes.

- 2-Oxoglutarate + L-Leucine <=> L-Glutamate + 4MOP in the cytosol. L-Leucine:2-oxoglutarate aminotransferase (EC 2.6.1.42), encoded by MAHDIM_07335.
- 2-Oxoglutarate + L-Valine <=> L-Glutamate + 3-Methyl-2-oxobutanoate in the cytosol. L-Valine:2-oxoglutarate aminotransferase (EC 2.6.1.42), encoded by MAHDIM_07335.
- 2-Oxoglutarate + L-Isoleucine <=> L-Glutamate + 3MOP in the cytosol. L-Isoleucine:2-oxoglutarate aminotransferase (EC 2.6.1.42), encoded by MAHDIM_07335.
- NADP + (2R)-2,3-dihydroxy-3-methylbutanoate <=> H+ + NADPH + (2S)-2-hydroxy-2-methyl-3-oxobutanoate in the cytosol. (R)-2,3-Dihydroxy-3-methylbutanoate:NADP+ oxidoreductase (isomerizing) (EC 1.1.1.86, 1.1.1.89), encoded by MAHDIM_06905.
- TPP + (2S)-2-hydroxy-2-methyl-3-oxobutanoate <=> Pyruvate + 2-Hydroxyethyl-ThPP in the cytosol. (S)-2-Acetolactate pyruvate-lyase (carboxylating) (EC 2.2.1.6, 4.1.3.18), encoded by (MAHDIM_06735 or MAHDIM_06895 or MAHDIM_11745) and MAHDIM_06900.
- H+ + 2 Pyruvate => CO2 + ALCTT in the cytosol. pyruvate:pyruvate acetaldehydetransferase (decarboxylating) (EC 2.2.1.6, 4.1.3.18), encoded by (MAHDIM_06735 or MAHDIM_06895 or MAHDIM_11745) and MAHDIM_06900.
- ALCTT + TPP <=> Pyruvate + 2-Hydroxyethyl-ThPP in the cytosol. 2-Acetolactate pyruvate-lyase (carboxylating) (EC 2.2.1.6, 4.1.3.18), encoded by (MAHDIM_06735 or MAHDIM_06895 or MAHDIM_11745) and MAHDIM_06900.
- H+ + Pyruvate + TPP => CO2 + 2-Hydroxyethyl-ThPP in the cytosol. pyruvate:thiamin diphosphate acetaldehydetransferase (decarboxylating) (EC 2.2.1.6, 4.1.3.18), encoded by MAHDIM_00660 and (MAHDIM_00665 or MAHDIM_06900) and (MAHDIM_06735 or MAHDIM_06895 or MAHDIM_11745).
- 2-Hydroxyethyl-ThPP + 2-Oxobutyrate <=> TPP + 2-Aceto-2-hydroxybutanoate in the cytosol. (S)-2-Aceto-2-hydroxybutanoate pyruvate-lyase (carboxylating) (EC 2.2.1.6, 4.1.3.18), encoded by (MAHDIM_06735 or MAHDIM_06895 or MAHDIM_11745) and MAHDIM_06900.
- 2-Aceto-2-hydroxybutanoate <=> (R)-3-Hydroxy-3-methyl-2-oxopentanoate in the cytosol. (S)-2-Aceto-2-hydroxybutanoate:NADP+ oxidoreductase (isomerizing) (EC 1.1.1.86, 1.1.1.89), encoded by MAHDIM_06905.
- NADP + 2,3-Dihydroxy-3-methylvalerate <=> H+ + NADPH + (R)-3-Hydroxy-3-methyl-2-oxopentanoate in the cytosol. (R)-2,3-Dihydroxy-3-methylpentanoate:NADP+ oxidoreductase (isomerizing) (EC 1.1.1.86, 1.1.1.89), encoded by MAHDIM_06905.
- H+ + NADPH + 2-Aceto-2-hydroxybutanoate <=> NADP + 2,3-Dihydroxy-3-methylvalerate in the cytosol. ketol-acid reductoisomerase (2-Acetolactate) (EC 1.1.1.86, 1.1.1.89), encoded by MAHDIM_06905.
- 2,3-Dihydroxy-3-methylvalerate => H2O + 3MOP in the cytosol. (R)-2,3-Dihydroxy-3-methylpentanoate hydro-lyase (EC 4.2.1.9), encoded by MAHDIM_06890.
- 2,3-Dihydroxy-3-methylvalerate => H2O + (R)-2-Oxo-3-methylpentanoate in the cytosol. dihydroxy-acid dehydratase (2,3-dihydroxy-3-methylpentanoate) (EC 4.2.1.9), encoded by MAHDIM_06890.
- H+ + Pyruvate + 2-Oxobutyrate => CO2 + 2-Aceto-2-hydroxybutanoate in the cytosol. pyruvate:2-oxobutanoate acetaldehydetransferase (decarboxylating) (EC 2.2.1.6, 4.1.3.18), encoded by (MAHDIM_06735 or MAHDIM_06895 or MAHDIM_11745) and MAHDIM_06900.
- H+ + 2 Pyruvate => CO2 + (2S)-2-hydroxy-2-methyl-3-oxobutanoate in the cytosol. pyruvate:pyruvate acetaldehydetransferase (decarboxylating) (EC 2.2.1.6, 4.1.3.18), encoded by (MAHDIM_06735 or MAHDIM_06895 or MAHDIM_11745) and MAHDIM_06900.
- (2S)-2-hydroxy-2-methyl-3-oxobutanoate <=> 2-Oxo-3-hydroxyisovalerate in the cytosol. (S)-2-Acetolactate methylmutase (EC 1.1.1.86, 1.1.1.89), encoded by MAHDIM_06905.
- NADP + 2,3-Dihydroxy-isovalerate <=> H+ + NADPH + 2-Oxo-3-hydroxyisovalerate in the cytosol. (R)-2,3-Dihydroxy-3-methylbutanoate:NADP+ oxidoreductase (isomerizing) (EC 1.1.1.86, 1.1.1.89), encoded by MAHDIM_06905.
- H+ + ALCTT + NADPH => NADP + 2,3-Dihydroxy-isovalerate in the cytosol. 2,3-Dihydroxy-3-methylbutanoate:NADP+ oxidoreductase (isomerizing) (EC 1.1.1.86, 1.1.1.89), encoded by MAHDIM_06905.
- 2,3-Dihydroxy-isovalerate => H2O + 3-Methyl-2-oxobutanoate in the cytosol. 2,3-Dihydroxy-3-methylbutanoate hydro-lyase (EC 4.2.1.9), encoded by MAHDIM_06890.
- (2R)-2,3-dihydroxy-3-methylbutanoate => H2O + 3-Methyl-2-oxobutanoate in the cytosol. (R)-2,3-Dihydroxy-3-methylbutanoate hydro-lyase (EC 4.2.1.9), encoded by MAHDIM_06890.

Genes: MAHDIM_06735, MAHDIM_06895, MAHDIM_11745, MAHDIM_06900, MAHDIM_00660, MAHDIM_00665, MAHDIM_07335, MAHDIM_06890, MAHDIM_06905

Subsystem: L-isoleucine biosynthesis III